One subsystem of Model Exported from COBRA Toolbox (LucianaMartins26/DielModels), a genome-scale metabolic model of Arabidopsis thaliana: 8 reactions.

Boundary reactions, unknownCompartment3, leaves the system: Folate_c; Riboflavin_c; Biotin_c; Chlorophyll a_c; Ubiquinone_c; Thiamin_c; Nicotinamide_c; CoA_c.

Subsystem: Cofactors and Vitamins Pool